One subsystem of Path2Models BMID000000140584, a genome-scale metabolic model of Clostridium botulinum BKT015925: 20 reactions and 2893 genes (part 2 of 5).
The model assigns no subsystems; reactions are grouped by the KEGG pathway of their KEGG reaction, so a group may be only a fragment of its pathway. Arrows are two-way because the pipeline did not curate directions.

(continued) or MetaCyc_GHKW_185_MONOMER_719 or MetaCyc_GHKW_185_MONOMER_720 or MetaCyc_GHKW_185_MONOMER_721 or MetaCyc_GHKW_185_MONOMER_722 or MetaCyc_GHKW_185_MONOMER_723 or MetaCyc_GHKW_185_MONOMER_724 or MetaCyc_GHKW_185_MONOMER_725 or MetaCyc_GHKW_185_MONOMER_726 or MetaCyc_GHKW_185_MONOMER_727 or MetaCyc_GHKW_185_MONOMER_728 or MetaCyc_GHKW_185_MONOMER_729 or MetaCyc_GHKW_185_MONOMER_730 or MetaCyc_GHKW_185_MONOMER_731 or MetaCyc_GHKW_185_MONOMER_732 or MetaCyc_GHKW_185_MONOMER_733 or MetaCyc_GHKW_185_MONOMER_734 or MetaCyc_GHKW_185_MONOMER_735 or MetaCyc_GHKW_185_MONOMER_736 or MetaCyc_GHKW_185_MONOMER_737 or MetaCyc_GHKW_185_MONOMER_738 or MetaCyc_GHKW_185_MONOMER_739 or MetaCyc_GHKW_185_MONOMER_740 or MetaCyc_GHKW_185_MONOMER_741 or MetaCyc_GHKW_185_MONOMER_742 or MetaCyc_GHKW_185_MONOMER_743 or MetaCyc_GHKW_185_MONOMER_744 or MetaCyc_GHKW_185_MONOMER_745 or MetaCyc_GHKW_185_MONOMER_746 or MetaCyc_GHKW_185_MONOMER_747 or MetaCyc_GHKW_185_MONOMER_748 or MetaCyc_GHKW_185_MONOMER_749 or MetaCyc_GHKW_185_MONOMER_750 or MetaCyc_GHKW_185_MONOMER_751 or MetaCyc_GHKW_185_MONOMER_752 or MetaCyc_GHKW_185_MONOMER_753 or MetaCyc_GHKW_185_MONOMER_754 or MetaCyc_GHKW_185_MONOMER_755 or MetaCyc_GHKW_185_MONOMER_756 or MetaCyc_GHKW_185_MONOMER_757 or MetaCyc_GHKW_185_MONOMER_758 or MetaCyc_GHKW_185_MONOMER_759 or MetaCyc_GHKW_185_MONOMER_760 or MetaCyc_GHKW_185_MONOMER_761 or MetaCyc_GHKW_185_MONOMER_762 or MetaCyc_GHKW_185_MONOMER_763 or MetaCyc_GHKW_185_MONOMER_764 or MetaCyc_GHKW_185_MONOMER_765 or MetaCyc_GHKW_185_MONOMER_766 or MetaCyc_GHKW_185_MONOMER_767 or MetaCyc_GHKW_185_MONOMER_768 or MetaCyc_GHKW_185_MONOMER_769 or MetaCyc_GHKW_185_MONOMER_770 or MetaCyc_GHKW_185_MONOMER_771 or MetaCyc_GHKW_185_MONOMER_772 or MetaCyc_GHKW_185_MONOMER_773 or MetaCyc_GHKW_185_MONOMER_774 or MetaCyc_GHKW_185_MONOMER_775 or MetaCyc_GHKW_185_MONOMER_776 or MetaCyc_GHKW_185_MONOMER_777 or MetaCyc_GHKW_185_MONOMER_778 or MetaCyc_GHKW_185_MONOMER_779 or MetaCyc_GHKW_185_MONOMER_780 or MetaCyc_GHKW_185_MONOMER_781 or MetaCyc_GHKW_185_MONOMER_782 or MetaCyc_GHKW_185_MONOMER_783 or MetaCyc_GHKW_185_MONOMER_784 or MetaCyc_GHKW_185_MONOMER_785 or MetaCyc_GHKW_185_MONOMER_786 or MetaCyc_GHKW_185_MONOMER_787 or MetaCyc_GHKW_185_MONOMER_788 or MetaCyc_GHKW_185_MONOMER_789 or MetaCyc_GHKW_185_MONOMER_790 or MetaCyc_GHKW_185_MONOMER_791 or MetaCyc_GHKW_185_MONOMER_792 or MetaCyc_GHKW_185_MONOMER_793 or MetaCyc_GHKW_185_MONOMER_794 or MetaCyc_GHKW_185_MONOMER_795 or MetaCyc_GHKW_185_MONOMER_796 or MetaCyc_GHKW_185_MONOMER_797 or MetaCyc_GHKW_185_MONOMER_798 or MetaCyc_GHKW_185_MONOMER_799 or MetaCyc_GHKW_185_MONOMER_800 or MetaCyc_GHKW_185_MONOMER_801 or MetaCyc_GHKW_185_MONOMER_802 or MetaCyc_GHKW_185_MONOMER_803 or MetaCyc_GHKW_185_MONOMER_804 or MetaCyc_GHKW_185_MONOMER_805 or MetaCyc_GHKW_185_MONOMER_806 or MetaCyc_GHKW_185_MONOMER_807 or MetaCyc_GHKW_185_MONOMER_808 or MetaCyc_GHKW_185_MONOMER_809 or MetaCyc_GHKW_185_MONOMER_810 or MetaCyc_GHKW_185_MONOMER_811 or MetaCyc_GHKW_185_MONOMER_812 or MetaCyc_GHKW_185_MONOMER_813 or MetaCyc_GHKW_185_MONOMER_814 or MetaCyc_GHKW_185_MONOMER_815 or MetaCyc_GHKW_185_MONOMER_816 or MetaCyc_GHKW_185_MONOMER_817 or MetaCyc_GHKW_185_MONOMER_818 or MetaCyc_GHKW_185_MONOMER_819 or MetaCyc_GHKW_185_MONOMER_820 or MetaCyc_GHKW_185_MONOMER_821 or MetaCyc_GHKW_185_MONOMER_822 or MetaCyc_GHKW_185_MONOMER_823 or MetaCyc_GHKW_185_MONOMER_824 or MetaCyc_GHKW_185_MONOMER_825 or MetaCyc_GHKW_185_MONOMER_826 or MetaCyc_GHKW_185_MONOMER_827 or MetaCyc_GHKW_185_MONOMER_828 or MetaCyc_GHKW_185_MONOMER_829 or MetaCyc_GHKW_185_MONOMER_830 or MetaCyc_GHKW_185_MONOMER_831 or MetaCyc_GHKW_185_MONOMER_832 or MetaCyc_GHKW_185_MONOMER_833 or MetaCyc_GHKW_185_MONOMER_834 or MetaCyc_GHKW_185_MONOMER_835 or MetaCyc_GHKW_185_MONOMER_836 or MetaCyc_GHKW_185_MONOMER_837 or MetaCyc_GHKW_185_MONOMER_838 or MetaCyc_GHKW_185_MONOMER_839 or MetaCyc_GHKW_185_MONOMER_840 or MetaCyc_GHKW_185_MONOMER_841 or MetaCyc_GHKW_185_MONOMER_842 or MetaCyc_GHKW_185_MONOMER_843 or MetaCyc_GHKW_185_MONOMER_844 or MetaCyc_GHKW_185_MONOMER_845 or MetaCyc_GHKW_185_MONOMER_846 or MetaCyc_GHKW_185_MONOMER_847 or MetaCyc_GHKW_185_MONOMER_848 or MetaCyc_GHKW_185_MONOMER_849 or MetaCyc_GHKW_185_MONOMER_850 or MetaCyc_GHKW_185_MONOMER_851 or MetaCyc_GHKW_185_MONOMER_852 or MetaCyc_GHKW_185_MONOMER_853 or MetaCyc_GHKW_185_MONOMER_854 or MetaCyc_GHKW_185_MONOMER_855 or MetaCyc_GHKW_185_MONOMER_856 or MetaCyc_GHKW_185_MONOMER_857 or MetaCyc_GHKW_185_MONOMER_858 or MetaCyc_GHKW_185_MONOMER_859 or MetaCyc_GHKW_185_MONOMER_860 or MetaCyc_GHKW_185_MONOMER_861 or MetaCyc_GHKW_185_MONOMER_862 or MetaCyc_GHKW_185_MONOMER_863 or MetaCyc_GHKW_185_MONOMER_864 or MetaCyc_GHKW_185_MONOMER_865 or MetaCyc_GHKW_185_MONOMER_866 or MetaCyc_GHKW_185_MONOMER_867 or MetaCyc_GHKW_185_MONOMER_868 or MetaCyc_GHKW_185_MONOMER_869 or MetaCyc_GHKW_185_MONOMER_870 or MetaCyc_GHKW_185_MONOMER_871 or MetaCyc_GHKW_185_MONOMER_872 or MetaCyc_GHKW_185_MONOMER_873 or MetaCyc_GHKW_185_MONOMER_874 or MetaCyc_GHKW_185_MONOMER_875 or MetaCyc_GHKW_185_MONOMER_876 or MetaCyc_GHKW_185_MONOMER_877 or MetaCyc_GHKW_185_MONOMER_878 or MetaCyc_GHKW_185_MONOMER_879 or MetaCyc_GHKW_185_MONOMER_880 or MetaCyc_GHKW_185_MONOMER_881 or MetaCyc_GHKW_185_MONOMER_882 or MetaCyc_GHKW_185_MONOMER_883 or MetaCyc_GHKW_185_MONOMER_884 or MetaCyc_GHKW_185_MONOMER_885 or MetaCyc_GHKW_185_MONOMER_886 or MetaCyc_GHKW_185_MONOMER_887 or MetaCyc_GHKW_185_MONOMER_888 or MetaCyc_GHKW_185_MONOMER_889 or MetaCyc_GHKW_185_MONOMER_890 or MetaCyc_GHKW_185_MONOMER_891 or MetaCyc_GHKW_185_MONOMER_892 or MetaCyc_GHKW_185_MONOMER_893 or MetaCyc_GHKW_185_MONOMER_894 or MetaCyc_GHKW_185_MONOMER_895 or MetaCyc_GHKW_185_MONOMER_896 or MetaCyc_GHKW_185_MONOMER_897 or MetaCyc_GHKW_185_MONOMER_898 or MetaCyc_GHKW_185_MONOMER_899 or MetaCyc_GHKW_185_MONOMER_900 or MetaCyc_GHKW_185_MONOMER_901 or MetaCyc_GHKW_185_MONOMER_902 or MetaCyc_GHKW_185_MONOMER_903 or MetaCyc_GHKW_185_MONOMER_904 or MetaCyc_GHKW_185_MONOMER_905 or MetaCyc_GHKW_185_MONOMER_906 or MetaCyc_GHKW_185_MONOMER_907 or MetaCyc_GHKW_185_MONOMER_908 or MetaCyc_GHKW_185_MONOMER_909 or MetaCyc_GHKW_185_MONOMER_910 or MetaCyc_GHKW_185_MONOMER_911 or MetaCyc_GHKW_185_MONOMER_912 or MetaCyc_GHKW_185_MONOMER_913 or MetaCyc_GHKW_185_MONOMER_914 or MetaCyc_GHKW_185_MONOMER_915 or MetaCyc_GHKW_185_MONOMER_916 or MetaCyc_GHKW_185_MONOMER_917 or MetaCyc_GHKW_185_MONOMER_918 or MetaCyc_GHKW_185_MONOMER_919 or MetaCyc_GHKW_185_MONOMER_920 or MetaCyc_GHKW_185_MONOMER_921 or MetaCyc_GHKW_185_MONOMER_922 or MetaCyc_GHKW_185_MONOMER_923 or MetaCyc_GHKW_185_MONOMER_924 or MetaCyc_GHKW_185_MONOMER_925 or MetaCyc_GHKW_185_MONOMER_926 or MetaCyc_GHKW_185_MONOMER_927 or MetaCyc_GHKW_185_MONOMER_928 or MetaCyc_GHKW_185_MONOMER_929 or MetaCyc_GHKW_185_MONOMER_930 or MetaCyc_GHKW_185_MONOMER_931 or MetaCyc_GHKW_185_MONOMER_932 or MetaCyc_GHKW_185_MONOMER_933 or MetaCyc_GHKW_185_MONOMER_934 or MetaCyc_GHKW_185_MONOMER_935 or MetaCyc_GHKW_185_MONOMER_936 or MetaCyc_GHKW_185_MONOMER_937 or MetaCyc_GHKW_185_MONOMER_938 or MetaCyc_GHKW_185_MONOMER_939 or MetaCyc_GHKW_185_MONOMER_940 or MetaCyc_GHKW_185_MONOMER_941 or MetaCyc_GHKW_185_MONOMER_942 or MetaCyc_GHKW_185_MONOMER_943 or MetaCyc_GHKW_185_MONOMER_944 or MetaCyc_GHKW_185_MONOMER_945 or MetaCyc_GHKW_185_MONOMER_946 or MetaCyc_GHKW_185_MONOMER_947 or MetaCyc_GHKW_185_MONOMER_948 or MetaCyc_GHKW_185_MONOMER_949 or MetaCyc_GHKW_185_MONOMER_950 or MetaCyc_GHKW_185_MONOMER_951 or MetaCyc_GHKW_185_MONOMER_952 or MetaCyc_GHKW_185_MONOMER_953 or MetaCyc_GHKW_185_MONOMER_954 or MetaCyc_GHKW_185_MONOMER_955 or MetaCyc_GHKW_185_MONOMER_956 or MetaCyc_GHKW_185_MONOMER_957 or MetaCyc_GHKW_185_MONOMER_958 or MetaCyc_GHKW_185_MONOMER_959 or MetaCyc_GHKW_185_MONOMER_960 or MetaCyc_GHKW_185_MONOMER_961 or MetaCyc_GHKW_185_MONOMER_962 or MetaCyc_GHKW_185_MONOMER_963 or MetaCyc_GHKW_185_MONOMER_964 or MetaCyc_GHKW_185_MONOMER_965 or MetaCyc_GHKW_185_MONOMER_966 or MetaCyc_GHKW_185_MONOMER_967 or MetaCyc_GHKW_185_MONOMER_968 or MetaCyc_GHKW_185_MONOMER_969 or MetaCyc_GHKW_185_MONOMER_970 or MetaCyc_GHKW_185_MONOMER_971 or MetaCyc_GHKW_185_MONOMER_972 or MetaCyc_GHKW_185_MONOMER_973 or MetaCyc_GHKW_185_MONOMER_974 or MetaCyc_GHKW_185_MONOMER_975 or MetaCyc_GHKW_185_MONOMER_976 or MetaCyc_GHKW_185_MONOMER_977 or MetaCyc_GHKW_185_MONOMER_978 or MetaCyc_GHKW_185_MONOMER_979 or MetaCyc_GHKW_185_MONOMER_980 or MetaCyc_GHKW_185_MONOMER_981 or MetaCyc_GHKW_185_MONOMER_982 or MetaCyc_GHKW_185_MONOMER_983 or MetaCyc_GHKW_185_MONOMER_984 or MetaCyc_GHKW_185_MONOMER_985 or MetaCyc_GHKW_185_MONOMER_986 or MetaCyc_GHKW_185_MONOMER_987 or MetaCyc_GHKW_185_MONOMER_988 or MetaCyc_GHKW_185_MONOMER_989 or MetaCyc_GHKW_185_MONOMER_990 or MetaCyc_GHKW_185_MONOMER_991 or MetaCyc_GHKW_185_MONOMER_992 or MetaCyc_GHKW_185_MONOMER_993 or MetaCyc_GHKW_185_MONOMER_994 or MetaCyc_GHKW_185_MONOMER_995 or MetaCyc_GHKW_185_MONOMER_996 or MetaCyc_GHKW_185_MONOMER_997 or MetaCyc_GHKW_185_MONOMER_998 or MetaCyc_GHKW_185_MONOMER_999 or MetaCyc_GHKW_185_MONOMER_1000 or MetaCyc_GHKW_185_MONOMER_1001 or MetaCyc_GHKW_185_MONOMER_1002 or MetaCyc_GHKW_185_MONOMER_1003 or MetaCyc_GHKW_185_MONOMER_1004 or MetaCyc_GHKW_185_MONOMER_1005 or MetaCyc_GHKW_185_MONOMER_1006 or MetaCyc_GHKW_185_MONOMER_1007 or MetaCyc_GHKW_185_MONOMER_1008 or MetaCyc_GHKW_185_MONOMER_1009 or MetaCyc_GHKW_185_MONOMER_1010 or MetaCyc_GHKW_185_MONOMER_1011 or MetaCyc_GHKW_185_MONOMER_1012 or MetaCyc_GHKW_185_MONOMER_1013 or MetaCyc_GHKW_185_MONOMER_1014 or MetaCyc_GHKW_185_MONOMER_1015 or MetaCyc_GHKW_185_MONOMER_1016 or MetaCyc_GHKW_185_MONOMER_1017 or MetaCyc_GHKW_185_MONOMER_1018 or MetaCyc_GHKW_185_MONOMER_1019 or MetaCyc_GHKW_185_MONOMER_1020 or MetaCyc_GHKW_185_MONOMER_1021 or MetaCyc_GHKW_185_MONOMER_1022 or MetaCyc_GHKW_185_MONOMER_1023 or MetaCyc_GHKW_185_MONOMER_1024 or MetaCyc_GHKW_185_MONOMER_1025 or MetaCyc_GHKW_185_MONOMER_1026 or MetaCyc_GHKW_185_MONOMER_1027 or MetaCyc_GHKW_185_MONOMER_1028 or MetaCyc_GHKW_185_MONOMER_1029 or MetaCyc_GHKW_185_MONOMER_1030 or MetaCyc_GHKW_185_MONOMER_1031 or MetaCyc_GHKW_185_MONOMER_1032 or MetaCyc_GHKW_185_MONOMER_1033 or MetaCyc_GHKW_185_MONOMER_1034 or MetaCyc_GHKW_185_MONOMER_1035 or MetaCyc_GHKW_185_MONOMER_1036 or MetaCyc_GHKW_185_MONOMER_1037 or MetaCyc_GHKW_185_MONOMER_1038 or MetaCyc_GHKW_185_MONOMER_1039 or MetaCyc_GHKW_185_MONOMER_1040 or MetaCyc_GHKW_185_MONOMER_1041 or MetaCyc_GHKW_185_MONOMER_1042 or MetaCyc_GHKW_185_MONOMER_1043 or MetaCyc_GHKW_185_MONOMER_1044 or MetaCyc_GHKW_185_MONOMER_1045 or MetaCyc_GHKW_185_MONOMER_1046 or MetaCyc_GHKW_185_MONOMER_1047 or MetaCyc_GHKW_185_MONOMER_1048 or MetaCyc_GHKW_185_MONOMER_1049 or MetaCyc_GHKW_185_MONOMER_1050 or MetaCyc_GHKW_185_MONOMER_1051 or MetaCyc_GHKW_185_MONOMER_1052 or MetaCyc_GHKW_185_MONOMER_1053 or MetaCyc_GHKW_185_MONOMER_1054 or MetaCyc_GHKW_185_MONOMER_1055 or MetaCyc_GHKW_185_MONOMER_1056 or MetaCyc_GHKW_185_MONOMER_1057 or MetaCyc_GHKW_185_MONOMER_1058 or MetaCyc_GHKW_185_MONOMER_1059 or MetaCyc_GHKW_185_MONOMER_1060 or MetaCyc_GHKW_185_MONOMER_1061 or MetaCyc_GHKW_185_MONOMER_1062 or MetaCyc_GHKW_185_MONOMER_1063 or MetaCyc_GHKW_185_MONOMER_1064 or MetaCyc_GHKW_185_MONOMER_1065 or MetaCyc_GHKW_185_MONOMER_1066 or MetaCyc_GHKW_185_MONOMER_1067 or MetaCyc_GHKW_185_MONOMER_1068 or MetaCyc_GHKW_185_MONOMER_1069 or MetaCyc_GHKW_185_MONOMER_1070 or MetaCyc_GHKW_185_MONOMER_1071 or MetaCyc_GHKW_185_MONOMER_1072 or MetaCyc_GHKW_185_MONOMER_1073 or MetaCyc_GHKW_185_MONOMER_1074 or MetaCyc_GHKW_185_MONOMER_1075 or MetaCyc_GHKW_185_MONOMER_1076 or MetaCyc_GHKW_185_MONOMER_1077 or MetaCyc_GHKW_185_MONOMER_1078 or MetaCyc_GHKW_185_MONOMER_1079 or MetaCyc_GHKW_185_MONOMER_1080 or MetaCyc_GHKW_185_MONOMER_1081 or MetaCyc_GHKW_185_MONOMER_1082 or MetaCyc_GHKW_185_MONOMER_1083 or MetaCyc_GHKW_185_MONOMER_1084 or MetaCyc_GHKW_185_MONOMER_1085 or MetaCyc_GHKW_185_MONOMER_1086 or MetaCyc_GHKW_185_MONOMER_1087 or MetaCyc_GHKW_185_MONOMER_1088 or MetaCyc_GHKW_185_MONOMER_1089 or MetaCyc_GHKW_185_MONOMER_1090 or MetaCyc_GHKW_185_MONOMER_1091 or MetaCyc_GHKW_185_MONOMER_1092 or MetaCyc_GHKW_185_MONOMER_1093 or MetaCyc_GHKW_185_MONOMER_1094 or MetaCyc_GHKW_185_MONOMER_1095 or MetaCyc_GHKW_185_MONOMER_1096 or MetaCyc_GHKW_185_MONOMER_1097 or MetaCyc_GHKW_185_MONOMER_1098 or MetaCyc_GHKW_185_MONOMER_1099 or MetaCyc_GHKW_185_MONOMER_1100 or MetaCyc_GHKW_185_MONOMER_1101 or MetaCyc_GHKW_185_MONOMER_1102 or MetaCyc_GHKW_185_MONOMER_1103 or MetaCyc_GHKW_185_MONOMER_1104 or MetaCyc_GHKW_185_MONOMER_1105 or MetaCyc_GHKW_185_MONOMER_1106 or MetaCyc_GHKW_185_MONOMER_1107 or MetaCyc_GHKW_185_MONOMER_1108 or MetaCyc_GHKW_185_MONOMER_1109 or MetaCyc_GHKW_185_MONOMER_1110 or MetaCyc_GHKW_185_MONOMER_1111 or MetaCyc_GHKW_185_MONOMER_1112 or MetaCyc_GHKW_185_MONOMER_1113 or MetaCyc_GHKW_185_MONOMER_1114 or MetaCyc_GHKW_185_MONOMER_1115 or MetaCyc_GHKW_185_MONOMER_1116 or MetaCyc_GHKW_185_MONOMER_1117 or MetaCyc_GHKW_185_MONOMER_1118 or MetaCyc_GHKW_185_MONOMER_1119 or MetaCyc_GHKW_185_MONOMER_1120 or MetaCyc_GHKW_185_MONOMER_1121 or MetaCyc_GHKW_185_MONOMER_1122 or MetaCyc_GHKW_185_MONOMER_1123 or MetaCyc_GHKW_185_MONOMER_1124 or MetaCyc_GHKW_185_MONOMER_1125 or MetaCyc_GHKW_185_MONOMER_1126 or MetaCyc_GHKW_185_MONOMER_1127 or MetaCyc_GHKW_185_MONOMER_1128 or MetaCyc_GHKW_185_MONOMER_1129 or MetaCyc_GHKW_185_MONOMER_1130 or MetaCyc_GHKW_185_MONOMER_1131 or MetaCyc_GHKW_185_MONOMER_1132 or MetaCyc_GHKW_185_MONOMER_1133 or MetaCyc_GHKW_185_MONOMER_1134 or MetaCyc_GHKW_185_MONOMER_1135 or MetaCyc_GHKW_185_MONOMER_1136 or MetaCyc_GHKW_185_MONOMER_1137 or MetaCyc_GHKW_185_MONOMER_1138 or MetaCyc_GHKW_185_MONOMER_1139 or MetaCyc_GHKW_185_MONOMER_1140 or MetaCyc_GHKW_185_MONOMER_1141 or MetaCyc_GHKW_185_MONOMER_1142 or MetaCyc_GHKW_185_MONOMER_1143 or MetaCyc_GHKW_185_MONOMER_1144 or MetaCyc_GHKW_185_MONOMER_1145 or MetaCyc_GHKW_185_MONOMER_1146 or MetaCyc_GHKW_185_MONOMER_1147 or MetaCyc_GHKW_185_MONOMER_1148 or MetaCyc_GHKW_185_MONOMER_1149 or MetaCyc_GHKW_185_MONOMER_1150 or MetaCyc_GHKW_185_MONOMER_1151 or MetaCyc_GHKW_185_MONOMER_1152 or MetaCyc_GHKW_185_MONOMER_1153 or MetaCyc_GHKW_185_MONOMER_1154 or MetaCyc_GHKW_185_MONOMER_1155 or MetaCyc_GHKW_185_MONOMER_1156 or MetaCyc_GHKW_185_MONOMER_1157 or MetaCyc_GHKW_185_MONOMER_1158 or MetaCyc_GHKW_185_MONOMER_1159 or MetaCyc_GHKW_185_MONOMER_1160 or MetaCyc_GHKW_185_MONOMER_1161 or MetaCyc_GHKW_185_MONOMER_1162 or MetaCyc_GHKW_185_MONOMER_1163 or MetaCyc_GHKW_185_MONOMER_1164 or MetaCyc_GHKW_185_MONOMER_1165 or MetaCyc_GHKW_185_MONOMER_1166 or MetaCyc_GHKW_185_MONOMER_1167 or MetaCyc_GHKW_185_MONOMER_1168 or MetaCyc_GHKW_185_MONOMER_1169 or MetaCyc_GHKW_185_MONOMER_1170 or MetaCyc_GHKW_185_MONOMER_1171 or MetaCyc_GHKW_185_MONOMER_1172 or MetaCyc_GHKW_185_MONOMER_1173 or MetaCyc_GHKW_185_MONOMER_1174 or MetaCyc_GHKW_185_MONOMER_1175 or MetaCyc_GHKW_185_MONOMER_1176 or MetaCyc_GHKW_185_MONOMER_1177 or MetaCyc_GHKW_185_MONOMER_1178 or MetaCyc_GHKW_185_MONOMER_1179 or MetaCyc_GHKW_185_MONOMER_1180 or MetaCyc_GHKW_185_MONOMER_1181 or MetaCyc_GHKW_185_MONOMER_1182 or MetaCyc_GHKW_185_MONOMER_1183 or MetaCyc_GHKW_185_MONOMER_1184 or MetaCyc_GHKW_185_MONOMER_1185 or MetaCyc_GHKW_185_MONOMER_1186 or MetaCyc_GHKW_185_MONOMER_1187 or MetaCyc_GHKW_185_MONOMER_1188 or MetaCyc_GHKW_185_MONOMER_1189 or MetaCyc_GHKW_185_MONOMER_1190 or MetaCyc_GHKW_185_MONOMER_1191 or MetaCyc_GHKW_185_MONOMER_1192 or MetaCyc_GHKW_185_MONOMER_1193 or MetaCyc_GHKW_185_MONOMER_1194 or MetaCyc_GHKW_185_MONOMER_1195 or MetaCyc_GHKW_185_MONOMER_1196 or MetaCyc_GHKW_185_MONOMER_1197 or MetaCyc_GHKW_185_MONOMER_1198 or MetaCyc_GHKW_185_MONOMER_1199 or MetaCyc_GHKW_185_MONOMER_1200 or MetaCyc_GHKW_185_MONOMER_1201 or MetaCyc_GHKW_185_MONOMER_1202 or MetaCyc_GHKW_185_MONOMER_1203 or MetaCyc_GHKW_185_MONOMER_1204 or MetaCyc_GHKW_185_MONOMER_1205 or MetaCyc_GHKW_185_MONOMER_1206 or MetaCyc_GHKW_185_MONOMER_1207 or MetaCyc_GHKW_185_MONOMER_1208 or MetaCyc_GHKW_185_MONOMER_1209 or MetaCyc_GHKW_185_MONOMER_1210 or MetaCyc_GHKW_185_MONOMER_1211 or MetaCyc_GHKW_185_MONOMER_1212 or MetaCyc_GHKW_185_MONOMER_1213 or MetaCyc_GHKW_185_MONOMER_1214 or MetaCyc_GHKW_185_MONOMER_1215 or MetaCyc_GHKW_185_MONOMER_1216 or MetaCyc_GHKW_185_MONOMER_1217 or MetaCyc_GHKW_185_MONOMER_1218 or MetaCyc_GHKW_185_MONOMER_1219 or MetaCyc_GHKW_185_MONOMER_1220 or MetaCyc_GHKW_185_MONOMER_1221 or MetaCyc_GHKW_185_MONOMER_1222 or MetaCyc_GHKW_185_MONOMER_1223 or MetaCyc_GHKW_185_MONOMER_1224 or MetaCyc_GHKW_185_MONOMER_1225 or MetaCyc_GHKW_185_MONOMER_1226 or MetaCyc_GHKW_185_MONOMER_1227 or MetaCyc_GHKW_185_MONOMER_1228 or MetaCyc_GHKW_185_MONOMER_1229 or MetaCyc_GHKW_185_MONOMER_1230 or MetaCyc_GHKW_185_MONOMER_1231 or MetaCyc_GHKW_185_MONOMER_1232 or MetaCyc_GHKW_185_MONOMER_1233 or MetaCyc_GHKW_185_MONOMER_1234 or MetaCyc_GHKW_185_MONOMER_1235 or MetaCyc_GHKW_185_MONOMER_1236 or MetaCyc_GHKW_185_MONOMER_1237 or MetaCyc_GHKW_185_MONOMER_1238 or MetaCyc_GHKW_185_MONOMER_1239 or MetaCyc_GHKW_185_MONOMER_1240 or MetaCyc_GHKW_185_MONOMER_1241 or MetaCyc_GHKW_185_MONOMER_1242 or MetaCyc_GHKW_185_MONOMER_1243 or MetaCyc_GHKW_185_MONOMER_1244 or MetaCyc_GHKW_185_MONOMER_1245 or MetaCyc_GHKW_185_MONOMER_1246 or MetaCyc_GHKW_185_MONOMER_1247 or MetaCyc_GHKW_185_MONOMER_1248 or MetaCyc_GHKW_185_MONOMER_1249 or MetaCyc_GHKW_185_MONOMER_1250 or MetaCyc_GHKW_185_MONOMER_1251 or MetaCyc_GHKW_185_MONOMER_1252 or MetaCyc_GHKW_185_MONOMER_1253 or MetaCyc_GHKW_185_MONOMER_1254 or MetaCyc_GHKW_185_MONOMER_1255 or MetaCyc_GHKW_185_MONOMER_1256 or MetaCyc_GHKW_185_MONOMER_1257 or MetaCyc_GHKW_185_MONOMER_1258 or MetaCyc_GHKW_185_MONOMER_1259 or MetaCyc_GHKW_185_MONOMER_1260 or MetaCyc_GHKW_185_MONOMER_1261 or MetaCyc_GHKW_185_MONOMER_1262 or MetaCyc_GHKW_185_MONOMER_1263 or MetaCyc_GHKW_185_MONOMER_1264 or MetaCyc_GHKW_185_MONOMER_1265 or MetaCyc_GHKW_185_MONOMER_1266 or MetaCyc_GHKW_185_MONOMER_1267 or MetaCyc_GHKW_185_MONOMER_1268 or MetaCyc_GHKW_185_MONOMER_1269 or MetaCyc_GHKW_185_MONOMER_1270 or MetaCyc_GHKW_185_MONOMER_1271 or MetaCyc_GHKW_185_MONOMER_1272 or MetaCyc_GHKW_185_MONOMER_1273 or MetaCyc_GHKW_185_MONOMER_1274 or MetaCyc_GHKW_185_MONOMER_1275 or MetaCyc_GHKW_185_MONOMER_1276 or MetaCyc_GHKW_185_MONOMER_1277 or MetaCyc_GHKW_185_MONOMER_1278 or MetaCyc_GHKW_185_MONOMER_1279 or MetaCyc_GHKW_185_MONOMER_1280 or MetaCyc_GHKW_185_MONOMER_1281 or MetaCyc_GHKW_185_MONOMER_1282 or MetaCyc_GHKW_185_MONOMER_1283 or MetaCyc_GHKW_185_MONOMER_1284 or MetaCyc_GHKW_185_MONOMER_1285 or MetaCyc_GHKW_185_MONOMER_1286 or MetaCyc_GHKW_185_MONOMER_1287 or MetaCyc_GHKW_185_MONOMER_1288 or MetaCyc_GHKW_185_MONOMER_1289 or MetaCyc_GHKW_185_MONOMER_1290 or MetaCyc_GHKW_185_MONOMER_1291 or MetaCyc_GHKW_185_MONOMER_1292 or MetaCyc_GHKW_185_MONOMER_1293 or MetaCyc_GHKW_185_MONOMER_1294 or MetaCyc_GHKW_185_MONOMER_1295 or MetaCyc_GHKW_185_MONOMER_1296 or MetaCyc_GHKW_185_MONOMER_1297 or MetaCyc_GHKW_185_MONOMER_1298 or MetaCyc_GHKW_185_MONOMER_1299 or MetaCyc_GHKW_185_MONOMER_1300 or MetaCyc_GHKW_185_MONOMER_1301 or MetaCyc_GHKW_185_MONOMER_1302 or MetaCyc_GHKW_185_MONOMER_1303 or MetaCyc_GHKW_185_MONOMER_1304 or MetaCyc_GHKW_185_MONOMER_1305 or MetaCyc_GHKW_185_MONOMER_1306 or MetaCyc_GHKW_185_MONOMER_1307 or MetaCyc_GHKW_185_MONOMER_1308 or MetaCyc_GHKW_185_MONOMER_1309 or MetaCyc_GHKW_185_MONOMER_1310 or MetaCyc_GHKW_185_MONOMER_1311 or MetaCyc_GHKW_185_MONOMER_1312 or MetaCyc_GHKW_185_MONOMER_1313 or MetaCyc_GHKW_185_MONOMER_1314 or MetaCyc_GHKW_185_MONOMER_1315 or MetaCyc_GHKW_185_MONOMER_1316 or MetaCyc_GHKW_185_MONOMER_1317 or MetaCyc_GHKW_185_MONOMER_1318 or MetaCyc_GHKW_185_MONOMER_1319 or MetaCyc_GHKW_185_MONOMER_1320 or MetaCyc_GHKW_185_MONOMER_1321 or MetaCyc_GHKW_185_MONOMER_1322 or MetaCyc_GHKW_185_MONOMER_1323 or MetaCyc_GHKW_185_MONOMER_1324 or MetaCyc_GHKW_185_MONOMER_1325 or MetaCyc_GHKW_185_MONOMER_1326 or MetaCyc_GHKW_185_MONOMER_1327 or MetaCyc_GHKW_185_MONOMER_1328 or MetaCyc_GHKW_185_MONOMER_1329 or MetaCyc_GHKW_185_MONOMER_1330 or MetaCyc_GHKW_185_MONOMER_1331 or MetaCyc_GHKW_185_MONOMER_1332

Subsystem: Pantothenate and CoA biosynthesis